One subsystem of Carnobacterium_maltaromaticum_S44_bc39_testmultiplegenomes (TheMEMOLab/SalmonMicrobialGenomeAtlas_SMGA), a genome-scale metabolic model of Carnobacterium maltaromaticum: 7 reactions and 12 genes.
The model file names no subsystems; reactions are grouped by the subsystem or pathway that their identifiers have in BiGG, VMH, KEGG or MetaCyc, so a group may be only a fragment of its pathway.

1. ATP D glucose 6 phosphotransferase, EC 2.7.1.1, 2.7.1.2
   ATP + D-Glucose ⇌ ADP + H+ + D-Glucose 6-phosphate  (cytosol)
   Genes: Carnobacterium_maltaromaticum_S44_bc39__testmultiplegenomes.RAST.CDS.2401

2. 1D myo Inositol 3 phosphate phosphohydrolase, EC 3.1.3.25
   H2O + 1D-myo-Inositol 3-phosphate → Phosphate + Myo-Inositol  (cytosol)
   Genes: Carnobacterium_maltaromaticum_S44_bc39__testmultiplegenomes.RAST.CDS.1617

3. myo Inositol NAD plus 2 oxidoreductase, EC 1.1.1.18
   NAD+ + Myo-Inositol ⇌ H+ + NADH + 2-Inosose  (cytosol)
   Genes: (Carnobacterium_maltaromaticum_S44_bc39__testmultiplegenomes.RAST.CDS.2650 or Carnobacterium_maltaromaticum_S44_bc39__testmultiplegenomes.RAST.CDS.870) or (Carnobacterium_maltaromaticum_S44_bc39__testmultiplegenomes.RAST.CDS.864 or Carnobacterium_maltaromaticum_S44_bc39__testmultiplegenomes.RAST.CDS.2648 or Carnobacterium_maltaromaticum_S44_bc39__testmultiplegenomes.RAST.CDS.2647) or (Carnobacterium_maltaromaticum_S44_bc39__testmultiplegenomes.RAST.CDS.870 or Carnobacterium_maltaromaticum_S44_bc39__testmultiplegenomes.RAST.CDS.2650)

4. dTTP alpha D glucose 1 phosphate thymidylyltransferase, EC 2.7.7.24
   D-Glucose 1-phosphate + DTTP → Diphosphate + DTDPglucose  (cytosol)
   Genes: Carnobacterium_maltaromaticum_S44_bc39__testmultiplegenomes.RAST.CDS.3137 or Carnobacterium_maltaromaticum_S44_bc39__testmultiplegenomes.RAST.CDS.3138

5. dTDPglucose 4 6 hydro lyase, EC 4.2.1.46
   DTDPglucose → H2O + DTDP-4-dehydro-6-deoxy-D-glucose  (cytosol)
   Genes: Carnobacterium_maltaromaticum_S44_bc39__testmultiplegenomes.RAST.CDS.3135

6. dTDP 4 dehydro 6 deoxy D glucose 3 5 epimerase, EC 5.1.3.13
   DTDP-4-dehydro-6-deoxy-D-glucose ⇌ DTDP-4-dehydro-6-deoxy-L-mannose  (cytosol)
   Genes: Carnobacterium_maltaromaticum_S44_bc39__testmultiplegenomes.RAST.CDS.3136

7. dTDP 6 deoxy L mannose NADP plus 4 oxidoreductase, EC 1.1.1.133
   NADP+ + DTDP-L-rhamnose ⇌ H+ + NADPH + DTDP-4-dehydro-6-deoxy-L-mannose  (cytosol)
   Genes: Carnobacterium_maltaromaticum_S44_bc39__testmultiplegenomes.RAST.CDS.3134

Genes: Carnobacterium_maltaromaticum_S44_bc39__testmultiplegenomes.RAST.CDS.2401, Carnobacterium_maltaromaticum_S44_bc39__testmultiplegenomes.RAST.CDS.2650, Carnobacterium_maltaromaticum_S44_bc39__testmultiplegenomes.RAST.CDS.870, Carnobacterium_maltaromaticum_S44_bc39__testmultiplegenomes.RAST.CDS.864, Carnobacterium_maltaromaticum_S44_bc39__testmultiplegenomes.RAST.CDS.2648, Carnobacterium_maltaromaticum_S44_bc39__testmultiplegenomes.RAST.CDS.2647, Carnobacterium_maltaromaticum_S44_bc39__testmultiplegenomes.RAST.CDS.1617, Carnobacterium_maltaromaticum_S44_bc39__testmultiplegenomes.RAST.CDS.3137, Carnobacterium_maltaromaticum_S44_bc39__testmultiplegenomes.RAST.CDS.3138, Carnobacterium_maltaromaticum_S44_bc39__testmultiplegenomes.RAST.CDS.3135, Carnobacterium_maltaromaticum_S44_bc39__testmultiplegenomes.RAST.CDS.3136, Carnobacterium_maltaromaticum_S44_bc39__testmultiplegenomes.RAST.CDS.3134

Subsystem: Streptomycin biosynthesis